A KEGG organism pathway
Organism: Asticcacaulis excentricus (Prokaryotes > Bacteria > Alphaproteobacteria > Asticcacaulis)
The steps and any description are KEGG's general ones. This genome's genes are matched to them by orthology.

Reaction sequence 1
Step 1: Sulfate => Adenylyl sulfate. ATP + Sulfate <=> Diphosphate + Adenylyl sulfate (R00529, EC 2.7.7.4). Catalysed by bifunctional enzyme CysN/CysC: Astex_2287; sulfate adenylyltransferase subunit 2: Astex_2288.
Step 2: Adenylyl sulfate => 3'-Phosphoadenylyl sulfate. ATP + Adenylyl sulfate <=> ADP + 3'-Phosphoadenylyl sulfate (R00509, EC 2.7.1.25). Catalysed by bifunctional enzyme CysN/CysC: Astex_2287.
Step 3: 3'-Phosphoadenylyl sulfate => Sulfite. Thioredoxin + 3'-Phosphoadenylyl sulfate <=> Thioredoxin disulfide + Sulfite + Adenosine 3',5'-bisphosphate (R02021, EC 1.8.4.8). Catalysed by phosphoadenosine phosphosulfate reductase: Astex_2105.
Step 4: Sulfite => Hydrogen sulfide. Hydrogen sulfide + 3 NADP+ + 3 H2O <=> Sulfite + 3 NADPH + 3 H+ (R00858, EC 1.8.1.2). Catalysed by sulfite reductase (NADPH) flavoprotein alpha-component: Astex_1296; sulfite reductase (NADPH) hemoprotein beta-component: Astex_2103.

Further reactions
  Hydrogen sulfide => L-Cysteine. O-Acetyl-L-serine + Hydrogen sulfide <=> L-Cysteine + Acetate (R00897, EC 2.5.1.47). Catalysed by cysteine synthase: Astex_0618, Astex_1327, Astex_2338.

The pathway described above: Sulfur cycle - Asticcacaulis excentricus
KEGG pathway aex01320
Class: Pathway map

Modules complete in this genome
  Cysteine biosynthesis, serine => cysteine (M00021)
  Assimilatory sulfate reduction, sulfate => H2S (M00176)
